28090.0 (lanl/friendlyNets): Folate biosynthesis
Organism: Acinetobacter lwoffii
16 reactions and 15 genes.
The model file names no subsystems; reactions are grouped by the subsystem or pathway that their identifiers have in BiGG, VMH, KEGG or MetaCyc, so a group may be only a fragment of its pathway.

1. 5,6,7,8-tetrahydrobiopterin:NAD+ oxidoreductase (rxn01313_c0), EC 1.5.1.34, 1.6.99.7
   Dihydrobiopterin + NADH + H+ <=> Tetrahydrobiopterin + NAD  (cytosol)
   Genes: QKU21823.1

2. 5,6,7,8-tetrahydrobiopterin:NADP+ oxidoreductase (rxn01314_c0), EC 1.5.1.34
   NADPH + H+ + Dihydrobiopterin <=> NADP + Tetrahydrobiopterin  (cytosol)
   Genes: QKU21823.1

3. chorismate:L-glutamine aminotransferase (rxn01257_c0), EC 2.6.1.85
   L-Glutamine + Chorismate <=> L-Glutamate + ADC  (cytosol)
   Genes: QKU22553.1 or QKU23069.1

4. 7,8-dihydropteroate:L-glutamate ligase (ADP-forming) (rxn01603_c0), EC 6.3.2.12, 6.3.2.17
   ATP + L-Glutamate + Dihydropteroate => ADP + Phosphate + H+ + Dihydrofolate  (cytosol)
   Genes: QKU20732.1 and QKU20732.1

5. Tetrahydrofolate:L-glutamate gamma-ligase (ADP-forming) (rxn00689_c0), EC 6.3.2.17
   ATP + L-Glutamate + Tetrahydrofolate => THF-L-glutamate + ADP + Phosphate + H+  (cytosol)
   Genes: QKU20732.1

6. 4-amino-4-deoxychorismate pyruvate-lyase (rxn03841_c0), EC 4.1.3.38
   ADC => Pyruvate + H+ + ABEE  (cytosol)
   Genes: QKU21096.1

7. 2-amino-4-hydroxy-6-hydroxymethyl-7,8-dihydropteridine-diphosphate:4-aminobenzoate 2-amino-4-hydroxydihydropteridine-6-methenyltransferase (rxn02201_c0), EC 2.5.1.15
   ABEE + 2-Amino-4-hydroxy-6-hydroxymethyl-7-8-dihydropteridinediphosphate => PPi + H+ + Dihydropteroate  (cytosol)
   Genes: QKU20963.1 or QKU22638.1 or QKU21366.1

8. 2-amino-4-hydroxy-6-hydroxymethyl-7,8-dihydropteridine:4-aminobenzoate 2-amino-4-hydroxydihydropteridine-6-methenyltransferase (rxn02200_c0), EC 2.5.1.15
   ABEE + 6-hydroxymethyl dihydropterin <=> H2O + Dihydropteroate  (cytosol)
   Genes: QKU20963.1 or QKU22638.1 or QKU21366.1

9. GTP 8,9-hydrolase (rxn00302_c0), EC 3.5.4.16
   H2O + GTP => Formamidopyrimidine nucleoside triphosphate  (cytosol)
   Genes: QKU22204.1

10. formamidopyrimidine nucleoside triphosphate amidohydrolase (rxn03419_c0), EC 3.5.4.16
   Formamidopyrimidine nucleoside triphosphate + H2O <=> 2,5-Diaminopyrimidine nucleoside triphosphate + Formate + H+  (cytosol)
   Genes: QKU22204.1

11. 2,5-Diaminopyrimidine nucleoside triphosphate mutase (rxn03421_c0), EC 3.5.4.16
   2,5-Diaminopyrimidine nucleoside triphosphate <=> 2,5-Diamino-6-(5'-triphosphoryl-3',4'-trihydroxy-2'-oxopentyl)- amino-4-oxopyrimidine  (cytosol)
   Genes: QKU22204.1

12. 2-Amino-4-hydroxy-6-(erythro-1,2,3-trihydroxypropyl) dihydropteridine triphosphate hydrolase (rxn03174_c0), EC 3.5.4.16
   2,5-Diamino-6-(5'-triphosphoryl-3',4'-trihydroxy-2'-oxopentyl)- amino-4-oxopyrimidine => 7,8-Dihydroneopterin 3'-triphosphate + H2O  (cytosol)
   Genes: QKU22204.1 or QKU22131.1

13. 2-Amino-4-hydroxy-6-(erythro-1,2,3-trihydroxypropyl) dihydropteridine triphosphate phosphohydrolase (alkaline optimum) (rxn03167_c0), EC 3.1.3.1
   3 H2O + 7,8-Dihydroneopterin 3'-triphosphate => 3 Phosphate + 3 H+ + Dihydroneopterin  (cytosol)
   Genes: QKU22963.1 or QKU20307.1 or QKU20929.1

14. 2-amino-4-hydroxy-6-(D-erythro-1,2,3-trihydroxypropyl)-7,8-dihydropteridine glycolaldehyde-lyase (rxn02504_c0), EC 4.1.2.25
   Dihydroneopterin <=> Glycolaldehyde + 6-hydroxymethyl dihydropterin  (cytosol)
   Genes: QKU21365.1

15. ATP:2-amino-4-hydroxy-6-hydroxymethyl-7,8-dihydropteridine 6'-pyrophosphotransferase (rxn02503_c0), EC 2.7.6.3
   ATP + 6-hydroxymethyl dihydropterin => AMP + H+ + 2-Amino-4-hydroxy-6-hydroxymethyl-7-8-dihydropteridinediphosphate  (cytosol)
   Genes: QKU22638.1 or QKU21366.1

16. 7-aminomethyl-7-carbaguanine:NADP+ oxidoreductase (rxn07436_c0), EC 1.7.1.13
   Base Q + 2 NADP <=> 7-Cyano-7-deazaguanine + 2 NADPH + 3 H+  (cytosol)
   Genes: QKU21126.1